AGORA2 Gea obscuriglobus UQM 2246: Citric acid cycle
Organism: Gea obscuriglobus UQM 2246
16 reactions and 17 genes.
Reactions are grouped by the subsystem they have in other AGORA2 strains.

- Citrate <-> cis-Aconitate + H2O in the cytoplasm. aconitase (half-reaction A, Citrate hydro-lyase) (EC 4.2.1.3), encoded by GEMOB_RS01585 and unknown gene.
- cis-Aconitate + H2O <-> Isocitrate in the cytoplasm. aconitase (half-reaction B, Isocitrate hydro-lyase) (EC 4.2.1.3), encoded by GEMOB_RS01585 and unknown gene.
- Isocitrate + NAD+ <-> 2-Oxoglutarate + CO2 + NADH in the cytoplasm. isocitrate dehydrogenase NAD (EC 1.1.1.41), encoded by GEMOB_RS39740 or GEMOB_RS31140.
- CO2 + Reduced ferredoxin + Succinyl-CoA <-> 2-Oxoglutarate + CoA + Oxidized ferredoxin + H+ in the cytoplasm. 2-oxoglutarate synthase (rev) (EC 1.2.7.3), encoded by GEMOB_RS19105 or GEMOB_RS19100.
- 2-Oxoglutarate + H+ + Thiamine diphosphate -> 3-Carboxy-1-hydroxypropyl-ThPP + CO2 in the cytoplasm. 2-oxoglutarate dehydrogenase (EC 1.2.4.2), encoded by GEMOB_RS43400.
- 3-Carboxy-1-hydroxypropyl-ThPP + lipoamide <-> S-Succinyldihydrolipoamide + Thiamine diphosphate in the cytoplasm. 3-Carboxy-1-hydroxypropyl-ThPP:lipoamide (EC 1.2.4.2), encoded by GEMOB_RS43400.
- Citrate + CoA + H+ <-> Acetyl-CoA + H2O + Oxaloacetate in the cytoplasm. Oxaloacetate synthase, reversible (EC 2.3.3.1, 2.3.3.3, 4.1.3.7), encoded by GEMOB_RS27205 or GEMOB_RS11510 or GEMOB_RS09915.
- L-malate + NAD+ <-> H+ + NADH + Oxaloacetate in the cytoplasm. Malate Dehydrogenase (EC 1.1.1.299, 1.1.1.37), encoded by GEMOB_RS18745 or GEMOB_RS29450.
- FADH2 + Ubiquinone-8 <-> FAD + Ubiquinol-8 in the cytoplasm. succinate dehyrdogenase (EC 1.3.99.1), encoded by GEMOB_RS34675 and GEMOB_RS28980.
- Fumarate + Menaquinol 8 -> Menaquinone 8 + Succinate in the cytoplasm. fumarate reductase (EC 1.3.99.1), encoded by GEMOB_RS34675 or (GEMOB_RS34675 and GEMOB_RS28980).
- FAD + Succinate <-> FADH2 + Fumarate in the cytoplasm. succinate dehydrogenase (EC 1.3.5.2), encoded by GEMOB_RS34675 and GEMOB_RS28980 and unknown gene.
- 2-Demethylmenaquinol 8 + Fumarate -> 2-Demethylmenaquinone 8 + Succinate in the cytoplasm. fumarate reductase (EC 1.3.99.1), encoded by GEMOB_RS34675 or (GEMOB_RS28980 and GEMOB_RS34675).
- Ubiquinone-8 + Succinate -> Fumarate + Ubiquinol-8 in the cytoplasm. succinate dehydrogenase (irreversible) (EC 1.3.5.2), encoded by GEMOB_RS34675 or (GEMOB_RS34675 and GEMOB_RS28980).
- Fumarate + H2O <-> L-malate in the cytoplasm. Fumarase (EC 4.2.1.2), encoded by GEMOB_RS45615.
- ATP + CoA + Succinate <-> ADP + phosphate + Succinyl-CoA in the cytoplasm. succinyl-CoA synthetase (ADP-forming) (EC 6.2.1.5), encoded by GEMOB_RS10035 and GEMOB_RS10025.
- dihydrolipoamide + Succinyl-CoA -> S-Succinyldihydrolipoamide + CoA in the cytoplasm. succinyl-CoA:enzyme N6-(dihydrolipoyl)lysine S-succinyltransferase, irreversible, encoded by GEMOB_RS16130.

Genes: GEMOB_RS43400, GEMOB_RS01585, GEMOB_RS34675, GEMOB_RS28980, GEMOB_RS45615, GEMOB_RS39740, GEMOB_RS31140, GEMOB_RS18745, GEMOB_RS29450, GEMOB_RS27205, GEMOB_RS11510, GEMOB_RS09915, GEMOB_RS19105, GEMOB_RS19100, GEMOB_RS10035, GEMOB_RS10025, GEMOB_RS16130